Alternate Carbon source in an organism or community that the file does not name
Subsystem of SRR9222406.asm1 (Gibbons-Lab/2021_microbiome_course_data), a genome-scale metabolic model of an organism or community that the file does not name. It holds 3 reactions and 3 genes.
The model file names no subsystems; reactions are grouped by the subsystem or pathway that their identifiers have in BiGG, VMH, KEGG or MetaCyc, so a group may be only a fragment of its pathway.

- D Galactosamine C6H13NO5 [periplasm] + Phosphoenolpyruvate [cytosol] → D Galactosamine 6 phosphate C6H14NO8P [cytosol] + Pyruvate [cytosol]. D Galactosamine transport via PEPPyr  periplasm, encoded by k141_689_36.
- D Galactosamine 6 phosphate C6H14NO8P + H2O → Ammonium + D-Tagatose 6-phosphate in the cytosol. N Acetyl D Galactosamine 6 phosphate isomerase (EC 5.3.1.-), encoded by k141_394_16.
- H2O + Raffinose → D-Fructose + Melibiose in the periplasm. Raffinose hydrolase (EC 3.2.1.26), encoded by k141_508_25.

Genes: k141_394_16, k141_689_36, k141_508_25